One subsystem of AalgeraePRA339 (maureencarey/paradigm), a genome-scale metabolic model of an organism or community that the file does not name: 4 reactions and 4 genes.
The model file names no subsystems; reactions are grouped by the subsystem or pathway that their identifiers have in BiGG, VMH, KEGG or MetaCyc, so a group may be only a fragment of its pathway.

1. Adenylate kinase (Inorganic triphosphate), EC 2.7.4.3
   AMP + Inorganic triphosphate -> ADP + Diphosphate  (cytosol)
   Genes: H312_03557-t26_1-p1

2. DTTP nucleotidohydrolase, EC 3.6.1.39, 3.6.1.5
   DTTP + H2O -> DTDP + H+ + Phosphate  (cytosol)
   Genes: H312_03476-t26_1-p1

3. CTP synthase  NH3, EC 6.3.4.2
   ATP + Ammonium + UTP -> ADP + CTP + 2 H+ + Phosphate  (cytosol)
   Genes: H312_00760-t26_1-p1

4. CMP deaminase, EC 3.5.4.12
   CMP + H2O + H+ -> Ammonium + UMP  (cytosol)
   Genes: H312_03046-t26_1-p1

Genes: H312_03557-t26_1-p1, H312_03476-t26_1-p1, H312_00760-t26_1-p1, H312_03046-t26_1-p1

Subsystem: Nucleotide Metabolism